Riboflavin metabolism in Salmonella pullorum (strain RKS5078 / SGSC2294)
Subsystem of Path2Models BMID000000140979, a genome-scale metabolic model of Salmonella pullorum (strain RKS5078 / SGSC2294). It holds 13 reactions and 16 genes.
The model assigns no subsystems; reactions are grouped by the KEGG pathway of their KEGG reaction, so a group may be only a fragment of its pathway. Arrows are two-way because the pipeline did not curate directions.

- H(+) + ATP + flavin mononucleotide ⇌ diphosphate(3-) + FAD in the intracellular. ATP:FMN adenylyltransferase (EC 2.7.7.2), encoded by SPUL_0048 or MetaCyc_GH9O_54_MONOMER. KEGG R00161.
- 3 H2O + GTP ⇌ 2 H(+) + diphosphate(3-) + formate + 2,5-diamino-4-hydroxy-6-(5-phosphonatoribosylamino)pyrimidine(3-) in the intracellular. GTP 7,8-8,9-dihydrolase (diphosphate-forming) (EC 3.5.4.25), encoded by SPUL_1522 or MetaCyc_GH9O_1537_MONOMER. KEGG R00425.
- H(+) + H2O + 2,5-diamino-4-hydroxy-6-(5-phosphonatoribosylamino)pyrimidine(3-) ⇌ NH4(+) + 5-amino-6-(5-phospho-D-ribosylamino)uracil in the intracellular. 2,5-Diamino-6-hydroxy-4-(5-phosphoribosylamino)-pyrimidine 2-aminohydrolase (EC 3.5.4.26), encoded by SPUL_2551 or MetaCyc_GH9O_3160_MONOMER. KEGG R03459.
- H(+) + 5-amino-6-(5-phospho-D-ribosylamino)uracil + NADPH ⇌ 5-amino-6-(5-phospho-D-ribitylamino)uracil + NADP(+) in the intracellular. 5-amino-6-(5-phosphoribitylamino)uracil:NADP+ 1'-oxidoreductase (EC 1.1.1.193), encoded by SPUL_2551 or MetaCyc_GH9O_3160_MONOMER. KEGG R03458.
- 5-amino-6-(D-ribitylamino)uracil + phosphate ⇌ 5-amino-6-(5-phospho-D-ribitylamino)uracil + H2O in the intracellular. R07280 (EC 3.1.3.-), no gene assigned. KEGG R07280.
- 2 H(+) + flavin mononucleotide + NADPH ⇌ FMNH2 + NADP(+) in the intracellular. FMNH2:NADP+ oxidoreductase (EC 1.5.1.-, 1.5.1.29, 1.5.1.38, 1.5.1.39), encoded by SPUL_3452 or MetaCyc_GH9O_4926_MONOMER. KEGG R05706.
- 2 H(+) + NADH(2-) + flavin mononucleotide ⇌ FMNH2 + NAD(+) in the intracellular. FMNH2:NAD+ oxidoreductase (EC 1.5.1.-, 1.5.1.29, 1.5.1.39, 1.5.1.41, 1.5.1.42), encoded by SPUL_3452. KEGG R05705.
- H(+) + 1-deoxy-L-glycero-tetrulose 4-phosphate + formate ⇌ D-ribulose 5-phosphate(2-) in the intracellular. D-ribulose 5-phosphate formate-lyase (L-3,4-dihydroxybutan-2-one 4-phosphate-forming) (EC 4.1.99.12), encoded by SPUL_3206 or MetaCyc_GH9O_3978_MONOMER. KEGG R07281.
- H2O + flavin mononucleotide ⇌ riboflavin + phosphate in the intracellular. riboflavin-5-phosphate phosphohydrolase (acid optimum) (EC 3.1.3.-, 3.1.3.2), encoded by SPUL_4240 or SPUL_4311. KEGG R00548.
- H(+) + flavin mononucleotide + ADP ⇌ riboflavin + ATP in the intracellular. ATP:riboflavin 5'-phosphotransferase (EC 2.7.1.26), encoded by SPUL_0048 or MetaCyc_GH9O_54_MONOMER. KEGG R00549.
- H(+) + riboflavin + 5-amino-6-(D-ribitylamino)uracil ⇌ H(+) + 2 6,7-dimethyl-8-(1-D-ribityl)lumazine in the intracellular. 6,7-Dimethyl-8-(1-D-ribityl)lumazine:6,7-dimethyl-8-(1-D-ribityl)lumazine 2,3-butanediyltransferase (EC 2.5.1.9), encoded by SPUL_1240 or MetaCyc_GH9O_1895_MONOMER. KEGG R00066.
- H(+) + 6,7-dimethyl-8-(1-D-ribityl)lumazine + 2 H2O + phosphate ⇌ H(+) + 1-deoxy-L-glycero-tetrulose 4-phosphate + 5-amino-6-(D-ribitylamino)uracil in the intracellular. 5-amino-6-(D-ribitylamino)uracil butanedionetransferase (EC 2.5.1.78, 2.5.1.9), encoded by SPUL_2550 or MetaCyc_GH9O_3159_MONOMER. KEGG R04457.
- H(+) + CDP + flavin mononucleotide ⇌ riboflavin + CTP(3-) in the intracellular. CTP:riboflavin 5'-phosphotransferase (EC 2.7.1.161), encoded by SPUL_0048. KEGG R08574.